Alanine, aspartate and glutamate metabolism in Latilactobacillus sakei
Subsystem of Lactobacillus sakei strain Probio65 (Tjmoutinho/Lactobacillus), a genome-scale metabolic model of Latilactobacillus sakei. It holds 5 reactions and 5 genes.
The model file names no subsystems; reactions are grouped by the subsystem or pathway that their identifiers have in BiGG, VMH, KEGG or MetaCyc, so a group may be only a fragment of its pathway.

reaction | equation | compartment | EC | gene rule | PMID
rxn00345_c: N-Acetyl-L-aspartate amidohydrolase | H2O + N-Acetyl-L-aspartate <-> Acetate + L-Aspartate | cytosol | 3.5.1.15 | 1599__SBML_DOT5SBML_DOT__peg_._982 | -
rxn00260_c: L-Aspartate:2-oxoglutarate aminotransferase | 2-Oxoglutarate + L-Aspartate <-> L-Glutamate + Oxaloacetate | cytosol | 2.6.1.1 | 1599__SBML_DOT5SBML_DOT__peg_._1524 | -
rxn00187_c: L-Glutamate:ammonia ligase (ADP-forming) | ATP + NH3 + L-Glutamate -> ADP + Phosphate + L-Glutamine + H+ | cytosol | 6.3.1.2 | 1599__SBML_DOT5SBML_DOT__peg_._534 | -
rxn00113_c: Carbon-dioxide:ammonia ligase (ADP-forming,carbamate-phosphorylating) | H2O + 2 ATP + CO2 + NH3 <-> 2 ADP + Phosphate + 3 H+ + Carbamoylphosphate | cytosol | 6.3.4.16, 6.3.4.16- | 1599__SBML_DOT5SBML_DOT__peg_._843 | -
rxn00342_c: L-Asparagine amidohydrolase | H2O + L-Asparagine -> NH3 + L-Aspartate | cytosol | 3.5.1.1, 3.5.1.38 | 1599__SBML_DOT5SBML_DOT__peg_._1498 | -

Genes: 1599__SBML_DOT5SBML_DOT__peg_._982, 1599__SBML_DOT5SBML_DOT__peg_._534, 1599__SBML_DOT5SBML_DOT__peg_._843, 1599__SBML_DOT5SBML_DOT__peg_._1524, 1599__SBML_DOT5SBML_DOT__peg_._1498